Porphyrin and chlorophyll metabolism in Levilactobacillus brevis
Subsystem of Lactobacillus brevis strain G430 (Tjmoutinho/Lactobacillus), a genome-scale metabolic model of Levilactobacillus brevis. It holds 18 reactions and 4 genes.
The model file names no subsystems; reactions are grouped by the subsystem or pathway that their identifiers have in BiGG, VMH, KEGG or MetaCyc, so a group may be only a fragment of its pathway.

- ATP + L-Glutamate + tRNA-Glu → PPi + AMP + H+ + L-Glutamyl-tRNA-Glu in the cytosol. L-Glutamate:tRNA(Glu) ligase (AMP-forming) (EC 6.1.1.17, 6.1.1.24), encoded by 1580_._129_._peg_._2736 or 1580_._129_._peg_._378.
- 2 H+ + Cobalt-precorrin 8 ⇌ Cobyrinate in the cytosol. precorrin-8X methylmutase (EC 5.4.1.2, 5.4.99.60), encoded by 1580_._129_._peg_._2541.
- 3 H+ + Precorrin 8 ⇌ Hydrogenobyrinate in the cytosol. Precorrin 8X 11,12-methylmutase (EC 5.4.1.2, 5.4.99.61), encoded by 1580_._129_._peg_._2541.
- Heme + 2 H+ → Protoporphyrin + Fe2+ in the cytosol. protoheme ferro-lyase (protoporphyrin-forming) (EC 4.99.1.1), no gene assigned.
- 6 H2O + 2 Protoporphyrin → 3 O2 + 2 ProtoporphyrinogenIX in the cytosol. Protoporphyrinogen-IX:oxygen oxidoreductase (EC 1.3.3.4), no gene assigned.
- 2 H2O + 2 CO2 + ProtoporphyrinogenIX → O2 + 2 H+ + CoproporphyrinogenIII in the cytosol. Coproporphyrinogen:oxygen oxidoreductase(decarboxylating) (EC 1.3.3.3), no gene assigned.
- 4 CO2 + CoproporphyrinogenIII → 4 H+ + UroporphyrinogenIII in the cytosol. Uroporphyrinogen-III carboxy-lyase (EC 4.1.1.37), no gene assigned.
- 2 S-Adenosyl-L-methionine + UroporphyrinogenIII → 2 S-Adenosyl-homocysteine + H+ + Precorrin 2 in the cytosol. S-Adenosyl-L-methionine:uroporphyrin-III C-methyltransferase (EC 2.1.1.107), no gene assigned.
- NAD + Precorrin 2 → NADH + 2 H+ + Sirohydrochlorin in the cytosol. S-Adenosyl-L-methionine:uroporphyrin-III C-methyltransferase (EC 1.3.1.76), no gene assigned.
- Sirohydrochlorin + Fe2+ → 2 H+ + Siroheme in the cytosol. S-Adenosyl-L-methionine:uroporphyrin-III C-methyltransferase (EC 4.99.1.4), no gene assigned.
- Nicotinate ribonucleotide + Dimethylbenzimidazole → H+ + Niacin + alpha-Ribazole 5'-phosphate in the cytosol. Nicotinate-nucleotide:dimethylbenzimidazole phospho-D-ribosyltransferase (EC 2.4.2.21), no gene assigned.
- H2O + alpha-Ribazole 5'-phosphate → Phosphate + alpha-Ribazole in the cytosol. alpha-ribazole 5-phosphate phosphatase (EC 3.1.3.73), no gene assigned.
- alpha-Ribazole + Adenosylcobinamide-GDP → H+ + GMP + Calomide in the cytosol. Adenosylcobalamin 5'-phosphate synthase (EC 2.7.8.26), no gene assigned.
- ATP + H+ + Cobinamide → Triphosphate + Adenosyl cobinamide in the cytosol. ATP:cobinamide Cobeta-adenosyltransferase (EC 2.5.1.17), no gene assigned.
- ATP + Adenosyl cobinamide ⇌ ADP + H+ + Adenosyl cobinamide phosphate in the cytosol. Adenosyl cobinamide kinase (EC 2.7.1.156), encoded by 1580_._129_._peg_._2224.
- GTP + Adenosyl cobinamide ⇌ GDP + H+ + Adenosyl cobinamide phosphate in the cytosol. rxn04413 (EC 2.7.1.156), encoded by 1580_._129_._peg_._2224.
- GTP + Adenosyl cobinamide phosphate → PPi + H+ + Adenosylcobinamide-GDP in the cytosol. Adenosyl cobinamide phosphate guanyltransferase (EC 2.7.7.62), no gene assigned.
- 2 H2O + 4 fe3 → O2 + 4 H+ + 4 Fe2+ in the cytosol. Fe(II):oxygen oxidoreductase (EC 1.16.3.1), no gene assigned.